Cardiolipin Biosynthesis CL(i-12:0/i-12:0/i-12:0/21:0) (SMP0431410)

Organism: Mus musculus
Category: Metabolite Pathway / Metabolic

Summary:
Cardiolipin (CL) is an important component of the inner mitochondrial membrane where it constitutes about 20% of the total lipid composition. It is essential for the optimal function of numerous enzymes that are involved in mitochondrial energy metabolism (Wikipedia). Cardiolipin biosynthesis occurs mainly in the mitochondria, but there also exists an alternative synthesis route for CDP-diacylglycerol that takes place in the endoplasmic reticulum. This second route may supplement this pathway. All membrane-localized enzymes are coloured dark green in the image. First, dihydroxyacetone phosphate (or glycerone phosphate) from glycolysis is used by the cytosolic enzyme glycerol-3-phosphate dehydrogenase [NAD(+)] to synthesize sn-glycerol 3-phosphate. Second, the mitochondrial outer membrane enzyme glycerol-3-phosphate acyltransferase esterifies an acyl-group to the sn-1 position of sn-glycerol 3-phosphate to form 1-acyl-sn-glycerol 3-phosphate (lysophosphatidic acid or LPA). Third, the enzyme 1-acyl-sn-glycerol-3-phosphate acyltransferase converts LPA into phosphatidic acid (PA or 1,2-diacyl-sn-glycerol 3-phosphate) by esterifying an acyl-group to the sn-2 position of the glycerol backbone. PA is then transferred to the inner mitochondrial membrane to continue cardiolipin synthesis. Fourth, magnesium-dependent phosphatidate cytidylyltransferase catalyzes the conversion of PA into CDP-diacylglycerol. Fifth, CDP-diacylglycerol--glycerol-3-phosphate 3-phosphatidyltransferase synthesizes phosphatidylglycerophosphate (PGP). Sixth, phosphatidylglycerophosphatase and protein-tyrosine phosphatase dephosphorylates PGP to form phosphatidylglycerol (PG). Last, cardiolipin synthase catalyzes the synthesis of cardiolipin by transferring a phosphatidyl group from a second CDP-diacylglycerol to PG. It requires a divalent metal cation cofactor.

Proteins:
Glycerol-3-phosphate dehydrogenase [NAD(+)], cytoplasmic (Gpd1, P13707); Glycerol-3-phosphate dehydrogenase [NAD(+)], cytoplasmic (Gpd1, Q5DTS5); 1-Acyl-sn-glycerol-3-phosphate acyltransferase epsilon (Agpat5, Q9D1E8); 1-acyl-sn-glycerol-3-phosphate acyltransferase epsilon (Agpat5, Q8CGN6); Phosphatidate cytidylyltransferase 2 (Cds2, Q99L43); Phosphatidate cytidylyltransferase 2 (Cds2, Q6NSU1); CDP-diacylglycerol--glycerol-3-phosphate 3-phosphatidyltransferase, mitochondrial (Pgs1, Q8BHF7); CDP-diacylglycerol--glycerol-3-phosphate 3-phosphatidyltransferase, mitochondrial (Pgs1, Q8R4R7); Phosphatidylglycerophosphatase and protein-tyrosine phosphatase 1 (Ptpmt1, Q66GT5); Phosphatidylglycerophosphatase and protein-tyrosine phosphatase 1 (Ptpmt1, Q9D622); Glycerol-3-phosphate acyltransferase; Cardiolipin synthase

Genes in the diagram:
Gpam, Crls1

Metabolites:
CDP-DG(i-12:0/i-12:0); Coenzyme A; Cytidine monophosphate; Cytidine triphosphate; Dihydroxyacetone phosphate; Glycerol 3-phosphate; Hydrogen Ion; Isododecanoyl-CoA; LysoPA(i-12:0/0:0); NAD; NADH; PA(i-12:0/i-12:0); PG(16:0/16:0); PGP(i-12:0/i-12:0); Phosphate; Pyrophosphate; Water

Reactions among these elements:
1. Dihydroxyacetone phosphate + NADH => Glycerol 3-phosphate + NAD; catalysed by Glycerol-3-phosphate dehydrogenase [NAD(+)], cytoplasmic (Gpd1)
2. Isododecanoyl-CoA + Glycerol 3-phosphate => Coenzyme A + LysoPA(i-12:0/0:0); catalysed by Glycerol-3-phosphate acyltransferase
3. LysoPA(i-12:0/0:0) + Isododecanoyl-CoA => PA(i-12:0/i-12:0) + Coenzyme A; catalysed by 1-Acyl-sn-glycerol-3-phosphate acyltransferase epsilon
4. Cytidine triphosphate + PA(i-12:0/i-12:0) => Pyrophosphate + CDP-DG(i-12:0/i-12:0); catalysed by Phosphatidate cytidylyltransferase 2
5. CDP-DG(i-12:0/i-12:0) + Glycerol 3-phosphate => PGP(i-12:0/i-12:0) + Cytidine monophosphate; catalysed by CDP-diacylglycerol--glycerol-3-phosphate 3-phosphatidyltransferase, mitochondrial

References:
PMID 3027100, PMID 3755721, PMID 3015943, PMID 1721057, PMID 16682971, PMID 16141072